Propanoate metabolism in an organism or community that the file does not name
Subsystem of MIT1002-GEM (C-CoMP-STC/GEM-mit1002), a genome-scale metabolic model of an organism or community that the file does not name. It holds 12 reactions and 16 genes.
The model file names no subsystems; reactions are grouped by the subsystem or pathway that their identifiers have in BiGG, VMH, KEGG or MetaCyc, so a group may be only a fragment of its pathway.

reaction | equation | compartment | EC | gene rule | PMID
(2S,3R)-3-hydroxybutane-1,2,3-tricarboxylate pyruvate-lyase (succinate-forming) | Methylisocitrate <=> Pyruvate + Succinate | cytosol | 4.1.3.30 | prpB | -
(S)-2-Methyl-3-oxopropanoyl-CoA:pyruvate carboxyltransferase | Pyruvate + D-methylmalonyl-CoA <=> Oxaloacetate + Propionyl-CoA | cytosol | 2.1.3.1 | pycB | -
propanoyl-CoA:oxaloacetate C-propanoyltransferase (thioester-hydrolysing, 1-carboxyethyl-forming) | H2O + Oxaloacetate + Propionyl-CoA => CoA + H+ + 2-Methylcitrate | cytosol | 4.1.3.31, 2.3.3.5 | prpC | -
propanoyl-CoA:phosphate propanoyltransferase | Phosphate + Propionyl-CoA <=> CoA + Propionyl phosphate | cytosol | 2.3.1.-, 2.3.1.222, 2.3.1.8 | ptb | -
ATP:propanoate phosphotransferase | ATP + Propionate <=> ADP + Propionyl phosphate | cytosol | 2.7.2.1, 2.7.2.15 | pduW | -
glycerone-phosphate phosphate-lyase (methylglyoxal-forming) | Glycerone-phosphate => Phosphate + 2-Oxopropanal | cytosol | 4.2.3.3 | G_WP_049587792.1 and G_WP_014948054.1 | -
aldose reductase (methylglyoxal) | NADPH + H+ + 2-Oxopropanal <=> NADP + Acetol | cytosol | 1.1.1.- | adh or ahr or bdhB | -
Lactaldehyde:NAD+ 1-oxidoreductase | L-Lactaldehyde + NAD <=> 2-Oxopropanal + NADH + H+ | cytosol | 1.1.1.1, 1.1.1.21 | adhP or eutG | -
Propionyladenylate:CoA propionyltransferase | CoA + Propionyladenylate => AMP + H+ + Propionyl-CoA | cytosol | 6.2.1.1, 6.2.1.17 | acs | -
Propanoate:CoA ligase (ADP-forming) | ATP + CoA + Propionate => ADP + Phosphate + Propionyl-CoA | cytosol | 6.2.1.13 | G_WP_049586790.1 or G_WP_049586790.1 | -
(2S,3R)-3-Hydroxybutane-1,2,3-tricarboxylate hydro-lyase | Methylisocitrate <=> H2O + cis-2-Methylaconitate | cytosol | 4.2.1.99 | acnA or acnB | -
Propane-1,3-diol:NAD+ 1-oxidoreductase | NADH + H+ + Propanal <=> NAD + Optal | cytosol | 1.1.1.1, 1.1.1.202 | adhP or eutG | -

Genes: prpC, prpB, G_WP_049587792.1, G_WP_014948054.1, ptb, acs, G_WP_049586790.1, acnA, acnB, adh, ahr, bdhB, adhP, eutG, pycB, pduW